One subsystem of EMBL GEMs Fructobacillus pseudoficulneus DSM 15468, a genome-scale metabolic model of Fructobacillus pseudoficulneus DSM 15468: 29 reactions.
The model file names no subsystems; reactions are grouped by the subsystem or pathway that their identifiers have in BiGG, VMH, KEGG or MetaCyc, so a group may be only a fragment of its pathway.

reaction | equation | compartment | EC | gene rule | PMID
23cAMP transport via diffusion (extracellular to periplasm) | 2',3'-Cyclic AMP [extracellular space] <=> 2',3'-Cyclic AMP [periplasm] | several | - | - | -
23cCMP transport via diffusion (extracellular to periplasm) | 2',3'-Cyclic CMP [extracellular space] <=> 2',3'-Cyclic CMP [periplasm] | several | - | - | -
23cGMP transport via diffusion (extracellular to periplasm) | 2',3'-Cyclic GMP [extracellular space] <=> 2',3'-Cyclic GMP [periplasm] | several | - | - | -
23cUMP transport via diffusion (extracellular to periplasm) | 2',3'-Cyclic UMP [extracellular space] <=> 2',3'-Cyclic UMP [periplasm] | several | - | - | -
LalaDgluMdapDala (pentapeptide) transport via diffusion (extracellular to periplasm) | L-alanine-D-glutamate-meso-2,6-diaminoheptanedioate-D-alanine [extracellular space] <=> L-alanine-D-glutamate-meso-2,6-diaminoheptanedioate-D-alanine [periplasm] | several | - | - | -
Adenine transport via diffusion (extracellular to periplasm) | Adenine [extracellular space] <=> Adenine [periplasm] | several | - | - | -
L-alanine transport via diffusion (extracellular to periplasm) | L-Alanine [extracellular space] <=> L-Alanine [periplasm] | several | - | - | -
GlcNAc-anhMurNAc transport via diffusion (extracellular to periplasm) | N-Acetyl-D-glucosamine(anhydrous)N-Acetylmuramic acid [extracellular space] <=> N-Acetyl-D-glucosamine(anhydrous)N-Acetylmuramic acid [periplasm] | several | - | - | -
L-arginine transport via diffusion (extracellular to periplasm) | L-Arginine [extracellular space] <=> L-Arginine [periplasm] | several | - | - | -
L-ascorbate transport via diffusion (extracellular to periplasm) | L-Ascorbate [extracellular space] <=> L-Ascorbate [periplasm] | several | - | - | -
Beta-alanine transport via diffusion (extracellular to periplasm) | Beta-Alanine [extracellular space] <=> Beta-Alanine [periplasm] | several | - | - | -
Chloride (Cl-1) transport via diffusion (extracellular to periplasm) | Chloride [extracellular space] <=> Chloride [periplasm] | several | - | - | -
Copper (Cu+1) transport via diffusion (extracellular to periplasm) | Cu+ [extracellular space] <=> Cu+ [periplasm] | several | - | - | -
D-serine transport via diffusion (extracellular to periplasm) | D-Serine [extracellular space] <=> D-Serine [periplasm] | several | - | - | -
Iron (II) transport via diffusion (extracellular to periplasm) | Fe2+ [extracellular space] <=> Fe2+ [periplasm] | several | - | - | -
Glycerophoglycerol transport via diffusion (extracellular to periplasm) | Glycerophosphoglycerol [extracellular space] <=> Glycerophosphoglycerol [periplasm] | several | - | - | -
Glucose transport via diffusion (extracellular to periplasm) | D-Glucose [extracellular space] <=> D-Glucose [periplasm] | several | - | - | -
Glycine transport via diffusion (extracellular to periplasm) | Glycine [extracellular space] <=> Glycine [periplasm] | several | - | - | -
Guanosine transport via diffusion (extracellular to periplasm) | Guanosine [extracellular space] <=> Guanosine [periplasm] | several | - | - | -
H2O transport via diffusion (extracellular to periplasm) | H2O [extracellular space] <=> H2O [periplasm] | several | - | none (spontaneous) | -
H2s transport via diffusion (extracellular to periplasm) | Hydrogen sulfide [extracellular space] <=> Hydrogen sulfide [periplasm] | several | - | - | -
L-histidine transport via diffusion (extracellular to periplasm) | L-Histidine [extracellular space] <=> L-Histidine [periplasm] | several | - | - | -
Potassium transport via diffusion (extracellular to periplasm) | Potassium [extracellular space] <=> Potassium [periplasm] | several | - | - | -
L-lysine transport via diffusion (extracellular to periplasm) | L-Lysine [extracellular space] <=> L-Lysine [periplasm] | several | - | - | -
Magnesium (Mg+2) transport via diffusion (extracellular to periplasm) | Magnesium [extracellular space] <=> Magnesium [periplasm] | several | - | - | -
S-methyl-L-methionine transport via diffusion (extracellular to periplasm) | S-Methyl-L-methionine [extracellular space] <=> S-Methyl-L-methionine [periplasm] | several | - | - | -
Ammonia transport via diffusion (extracellular to periplasm) | Ammonium [extracellular space] <=> Ammonium [periplasm] | several | - | none (spontaneous) | -
Nickel transport via diffusion (extracellular to periplasm) | Nickel [extracellular space] <=> Nickel [periplasm] | several | - | - | -
Tetrathionate transport via diffusion extracellular to periplasm | Tetrathionate [extracellular space] <=> Tetrathionate [periplasm] | several | - | - | -

Subsystem: Transport, Outer Membrane Porin